CDP-6-deoxy-D-gulose biosynthesis in an organism or community that the file does not name
Subsystem of Rectum.out.p_ctg.gfa.seq.fa.len.circular.fa.121 (ParkinsonLab/ChickenGIT_modeling), a genome-scale metabolic model of an organism or community that the file does not name. It holds 5 reactions and 1 gene.

- Glucose-1-phosphate <=> D-glucose-6-phosphate in the cytosol. alpha-D-Glucose 1-phosphate 1,6-phosphomutase (EC 5.4.2.2, 2.7.5.1), encoded by Rectum_out_p_ctg_gfa_seq_fa_len_circular_1361010_1359448.
- Ribose 1-phosphate <=> ribose-5-phosphate in the cytosol. D-Ribose 1,5-phosphomutase (EC 5.4.2.2, 2.7.5.1), encoded by Rectum_out_p_ctg_gfa_seq_fa_len_circular_1361010_1359448.
- alpha-D-Hexose 1-phosphate <=> alpha-D-Hexose 6-phosphate in the cytosol. alpha-D-Hexose 1-phosphate 1,6-phosphomutase (EC 5.4.2.2, 2.7.5.1), encoded by Rectum_out_p_ctg_gfa_seq_fa_len_circular_1361010_1359448.
- Glucose-1-phosphate <=> beta-D-Glucose 6-phosphate in the cytosol. alpha-D-glucose 1,6-phosphomutase (EC 5.4.2.2, 2.7.5.1), encoded by Rectum_out_p_ctg_gfa_seq_fa_len_circular_1361010_1359448.
- Ribose 1-phosphate <=> alpha-D-Ribose 5-phosphate in the cytosol. D-Ribose 1,5-phosphomutase (EC 5.4.2.2, 2.7.5.1), encoded by Rectum_out_p_ctg_gfa_seq_fa_len_circular_1361010_1359448.